Phosphatidylcholine Biosynthesis PC(22:0/14:0) (SMP0166611, PW168280)

Organism: Rattus norvegicus
Category: Metabolite Pathway / Metabolic
Propagated by homology from PW015666

Reactions among these elements:
1. Ethanolamine + Adenosine triphosphate => O-Phosphoethanolamine + Adenosine diphosphate + Hydrogen Ion; catalysed by Choline/ethanolamine kinase (Chka)
2. Cytidine triphosphate + O-Phosphoethanolamine => Pyrophosphate + CDP-ethanolamine; catalysed by Ethanolamine-phosphate cytidylyltransferase (Pcyt2)
3. CDP-ethanolamine + DG(22:0/14:0/0:0) => Cytidine monophosphate + PE(22:0/14:0); catalysed by Choline/ethanolaminephosphotransferase
4. S-Adenosylmethionine + PE(22:0/14:0) => S-Adenosylhomocysteine + PE-NMe(22:0/14:0); catalysed by Phosphatidylethanolamine N-methyltransferase
5. PE-NMe(22:0/14:0) + S-Adenosylmethionine => PE-NMe2(22:0/14:0) + S-Adenosylhomocysteine; catalysed by Phosphatidylethanolamine N-methyltransferase
6. S-Adenosylmethionine + PE-NMe2(22:0/14:0) => S-Adenosylhomocysteine + PC(22:0/14:0); catalysed by Phosphatidylethanolamine N-methyltransferase
7. Choline + Adenosine triphosphate => Phosphorylcholine + Adenosine diphosphate; catalysed by Choline/ethanolamine kinase (Chka)
8. Phosphorylcholine + Cytidine triphosphate + Hydrogen Ion => CDP-Choline + Pyrophosphate; catalysed by Choline-phosphate cytidylyltransferase (Pcyt1a)
9. CDP-Choline + DG(22:0/14:0/0:0) => Cytidine monophosphate + Hydrogen Ion + PC(22:0/14:0); catalysed by Choline/ethanolaminephosphotransferase
10. Phosphorylcholine => CDP-Choline; catalysed by Choline-phosphate cytidylyltransferase A (Pcyt2)
11. PS(22:0/14:0) => PE(22:0/14:0) + Carbon dioxide; catalysed by Phosphatidylserine decarboxylase

Proteins:
Ethanolamine-phosphate cytidylyltransferase (Pcyt2, Q6AZ30); Ethanolamine-phosphate cytidylyltransferase (Pcyt2, O88637); Phosphatidylethanolamine N-methyltransferase (Pemt, Q08388); Phosphatidylethanolamine N-methyltransferase (Pemt, Q5BK89); Choline-phosphate cytidylyltransferase; Choline/ethanolamine kinase; Choline/EthanolaminePhosphoTransferase

Genes in the diagram:
Pcyt1b, Etnk2, Selenoi, Pisd

Metabolites:
Adenosine diphosphate; Adenosine triphosphate; Carbon dioxide; CDP-Choline; CDP-ethanolamine; Choline; Cytidine monophosphate; Cytidine triphosphate; DG(22:0/14:0/0:0); Ethanolamine; Hydrogen Ion; O-Phosphoethanolamine; PC(22:0/14:0); PE(22:0/14:0); PE-NMe(22:0/14:0); PE-NMe2(22:0/14:0); Phosphorylcholine; PS(22:0/14:0); Pyrophosphate; S-Adenosylhomocysteine; S-Adenosylmethionine

Description:
Phosphatidylcholines (PC) are a class of phospholipids that incorporate a phosphocholine headgroup into a diacylglycerol backbone. They are the most abundant phospholipid in eukaryotic cell membranes and has both structural and signalling roles. In eukaryotes, there exist two phosphatidylcholine biosynthesis pathways: the Kennedy pathway and the methylation pathway. The Kennedy pathway begins with the direct phosphorylation of free choline into phosphocholine followed by conversion into CDP-choline and subsequently phosphatidylcholine. It is the major synthesis route in animals. The methylation pathway involves the 3 successive methylations of phosphatidylethanolamine to form phosphatidylcholine. The first reaction of the Kennedy pathway involves the cytosol-localized enzyme choline/ethanolamine kinase catalyzing the conversion of choline into phosphocholine. Second, choline-phosphate cytidylyltransferase, localized to the endoplasmic reticulum membrane, catalyzes the conversion of phosphocholine to CDP-choline. Last, choline/ethanolaminephosphotransferase catalyzes phosphatidylcholine biosynthesis from CDP-choline. It requires either magnesium or manganese ions as cofactors. A parallel Kennedy pathway forms phosphatidylethanolamine from ethanolamine - the only difference being a different enzyme, ethanolamine-phosphate cytidylyltransferase, catalyzing the second step. Phosphatidylethanolamine is also synthesized from phosphatidylserine in the mitochondrial membrane by phosphatidylserine decarboxylase. Phosphatidylethanolamine funnels into the methylation pathway in which phosphatidylethanolamine N-methyltransferase (PEMT) then catalyzes three sequential N-methylation steps to convert phosphatidylethanolamine to phosphatidylcholine. PEMT uses S-adenosyl-L-methionine as a methyl donor.

References:
PMID 10493918, PMID 15489334, PMID 22673903, PMID 15057822, PMID 15632090